AGORA2 Salmonella enterica subsp enterica serovar Newport str SL254: Glycerophospholipid metabolism (part 2 of 2)
Organism: Salmonella enterica subsp enterica serovar Newport str SL254
204 reactions and 68 genes.

104. anteisoheptadecanoyl-phosphatidylserine decarboxylase, EC 4.1.1.65
   H+ + Phosphatidylserine (14-methyl-hexadecanoyl, anteiso-C17) -> CO2 + Phosphatidylethanolamine (14-methyl-hexadecanoyl, anteiso-C17)  (cytosol)
   Genes: MB33_RS19330
   MetaNetX MNXR28690

105. isotetradecanoyl-glycerol-3-phosphate O-acyltransferase, EC 2.3.1.15
   Glycerol 3-phosphate + H+ + fa1coa,Iso-C14:0 CoA Isotetradecanoyl-CoA -> 1-isotetradecanoyl-sn-glycerol 3-phosphate (12-methyl-tridecanoyl, iso-C14) + CoA  (cytosol)
   Genes: (WP_001272784.1 or MB33_RS19950) or (MB33_RS12550 and MB33_RS02670)
   MetaNetX MNXR28664

106. isotetradecanoyl-1-acylglycerol-3-phosphate O-acyltransferase, EC 2.3.1.51
   1-isotetradecanoyl-sn-glycerol 3-phosphate (12-methyl-tridecanoyl, iso-C14) + fa1coa,Iso-C14:0 CoA Isotetradecanoyl-CoA -> CoA + H+ + 1,2-diisotetradecanoyl-sn-glycerol 3-phosphate (12-methyl-tridecanoyl, iso-C14)  (cytosol)
   Genes: WP_000965730.1 or MB33_RS02840
   MetaNetX MNXR28673

107. isotetradecanoyl-phosphatidate cytidylyltransferase, EC 2.7.7.41
   CTP + H+ + 1,2-diisotetradecanoyl-sn-glycerol 3-phosphate (12-methyl-tridecanoyl, iso-C14) -> CDP-1,2-diisotetradecanoylglycerol (12-methyl-tridecanoyl, iso-C14) + Diphosphate  (cytosol)
   Genes: MB33_RS17015 or WP_000922422.1
   MetaNetX MNXR80503

108. isotetradecanoyl-CDPdiacylglycerolsn-glycerol-3-phosphate 3-phosphatidyltransferase, EC 2.7.8.5
   CDP-1,2-diisotetradecanoylglycerol (12-methyl-tridecanoyl, iso-C14) + Glycerol 3-phosphate -> CMP + H+ + Phosphatidylglycerophosphate (12-methyltridecanoyl, iso-C14)  (cytosol)
   Genes: WP_001160192.1 or MB33_RS08695
   MetaNetX MNXR28718

109. isotetradecanoyl-Phosphatidylglycerophosphate phosphohydrolase, EC 3.1.3.27
   H2O + Phosphatidylglycerophosphate (12-methyltridecanoyl, iso-C14) -> Phosphatidylglycerol (12-methyltridecanoyl, iso-C14) + phosphate  (cytosol)
   Genes: (WP_000154063.1 or MB33_RS15980) or (WP_000948651.1 or MB33_RS09920)
   MetaNetX MNXR28724

110. isotetradecanoyl-CDPdiacylglycerol-serine O-phosphatidyltransferase, EC 2.7.8.8
   CDP-1,2-diisotetradecanoylglycerol (12-methyl-tridecanoyl, iso-C14) + L-serine -> CMP + H+ + Phosphatidylserine (12-methyl-tridecanoyl, iso-C14)  (cytosol)
   Genes: MB33_RS05415
   MetaNetX MNXR28685

111. isotetradecanoyl-phosphatidylserine decarboxylase, EC 4.1.1.65
   H+ + Phosphatidylserine (12-methyl-tridecanoyl, iso-C14) -> CO2 + Phosphatidylethanolamine (12-methyl-tridecanoyl, iso-C14)  (cytosol)
   Genes: MB33_RS19330
   MetaNetX MNXR28691

112. isopentadecanoyl-glycerol-3-phosphate O-acyltransferase, EC 2.3.1.15
   Glycerol 3-phosphate + H+ + fa3coa,Iso-C15:0 CoA Isopentadecanoyl-CoA -> 1-isopentadecanoyl-sn-glycerol 3-phosphate (13-methyl-tetradecanoyl, iso-C15) + CoA  (cytosol)
   Genes: (WP_001272784.1 or MB33_RS19950) or (MB33_RS02670 and MB33_RS12550)
   MetaNetX MNXR28665

113. isopentadecanoyl-1-acylglycerol-3-phosphate O-acyltransferase, EC 2.3.1.51
   1-isopentadecanoyl-sn-glycerol 3-phosphate (13-methyl-tetradecanoyl, iso-C15) + fa3coa,Iso-C15:0 CoA Isopentadecanoyl-CoA -> CoA + H+ + 1,2-diisopentadecanoyl-sn-glycerol 3-phosphate (13-methyl-tetradecanoyl, iso-C15)  (cytosol)
   Genes: WP_000965730.1 or MB33_RS02840
   MetaNetX MNXR28674

114. isopentadecanoyl-phosphatidate cytidylyltransferase, EC 2.7.7.41
   CTP + H+ + 1,2-diisopentadecanoyl-sn-glycerol 3-phosphate (13-methyl-tetradecanoyl, iso-C15) -> CDP-1,2-diisopentadecanoylglycerol (13-methyl-tetradecanoyl, iso-C15) + Diphosphate  (cytosol)
   Genes: MB33_RS17015 or WP_000922422.1
   MetaNetX MNXR80504

115. isopentadecanoyl-CDPdiacylglycerolsn-glycerol-3-phosphate 3-phosphatidyltransferase, EC 2.7.8.5
   CDP-1,2-diisopentadecanoylglycerol (13-methyl-tetradecanoyl, iso-C15) + Glycerol 3-phosphate -> CMP + H+ + Phosphatidylglycerophosphate (13-methyltetradecanoyl, iso-C15)  (cytosol)
   Genes: WP_001160192.1 or MB33_RS08695
   MetaNetX MNXR28719

116. isopentadecanoyl-Phosphatidylglycerophosphate phosphohydrolase, EC 3.1.3.27
   H2O + Phosphatidylglycerophosphate (13-methyltetradecanoyl, iso-C15) -> Phosphatidylglycerol (13-methyltetradecanoyl, iso-C15) + phosphate  (cytosol)
   Genes: (MB33_RS15980 or WP_000154063.1) or (WP_000948651.1 or MB33_RS09920)
   MetaNetX MNXR28725

117. isopentadecanoyl-CDPdiacylglycerol-serine O-phosphatidyltransferase, EC 2.7.8.8
   CDP-1,2-diisopentadecanoylglycerol (13-methyl-tetradecanoyl, iso-C15) + L-serine -> CMP + H+ + Phosphatidylserine (13-methyl-tetradecanoyl, iso-C15)  (cytosol)
   Genes: MB33_RS05415
   MetaNetX MNXR28686

118. isopentadecanoyl-phosphatidylserine decarboxylase, EC 4.1.1.65
   H+ + Phosphatidylserine (13-methyl-tetradecanoyl, iso-C15) -> CO2 + Phosphatidylethanolamine (13-methyl-tetradecanoyl, iso-C15)  (cytosol)
   Genes: MB33_RS19330
   MetaNetX MNXR28692

119. isohexadecanoyl-glycerol-3-phosphate O-acyltransferase, EC 2.3.1.15
   Glycerol 3-phosphate + H+ + fa6coa,Iso-C16:0 CoA Isohexadecanoyl-CoA -> 1-isohexadecanoyl-sn-glycerol 3-phosphate (14-methyl-pentadecanoyl, iso-C16) + CoA  (cytosol)
   Genes: (MB33_RS19950 or WP_001272784.1) or (MB33_RS02670 and MB33_RS12550)
   MetaNetX MNXR28667

120. isohexadecanoyl-1-acylglycerol-3-phosphate O-acyltransferase, EC 2.3.1.51
   1-isohexadecanoyl-sn-glycerol 3-phosphate (14-methyl-pentadecanoyl, iso-C16) + fa6coa,Iso-C16:0 CoA Isohexadecanoyl-CoA -> CoA + H+ + 1,2-diisohexadecanoyl-sn-glycerol 3-phosphate (14-methyl-pentadecanoyl, iso-C16)  (cytosol)
   Genes: MB33_RS02840 or WP_000965730.1
   MetaNetX MNXR28676

121. isohexadecanoyl-phosphatidate cytidylyltransferase, EC 2.7.7.41
   CTP + H+ + 1,2-diisohexadecanoyl-sn-glycerol 3-phosphate (14-methyl-pentadecanoyl, iso-C16) -> CDP-1,2-diisohexadecanoylglycerol (14-methyl-pentadecanoyl, iso-C16) + Diphosphate  (cytosol)
   Genes: MB33_RS17015 or WP_000922422.1
   MetaNetX MNXR80506

122. isohexadecanoyl-CDPdiacylglycerolsn-glycerol-3-phosphate 3-phosphatidyltransferase, EC 2.7.8.5
   CDP-1,2-diisohexadecanoylglycerol (14-methyl-pentadecanoyl, iso-C16) + Glycerol 3-phosphate -> CMP + H+ + Phosphatidylglycerophosphate (14-methylpentadecanoyl, iso-C16)  (cytosol)
   Genes: WP_001160192.1 or MB33_RS08695
   MetaNetX MNXR28721

123. isohexadecanoyl-Phosphatidylglycerophosphate phosphohydrolase, EC 3.1.3.27
   H2O + Phosphatidylglycerophosphate (14-methylpentadecanoyl, iso-C16) -> Phosphatidylglycerol (14-methylpentadecanoyl, iso-C16) + phosphate  (cytosol)
   Genes: (MB33_RS15980 or WP_000154063.1) or (WP_000948651.1 or MB33_RS09920)
   MetaNetX MNXR28727

124. isohexadecanoyl-CDPdiacylglycerol-serine O-phosphatidyltransferase, EC 2.7.8.8
   CDP-1,2-diisohexadecanoylglycerol (14-methyl-pentadecanoyl, iso-C16) + L-serine -> CMP + H+ + Phosphatidylserine (14-methyl-pentadecanoyl, iso-C16)  (cytosol)
   Genes: MB33_RS05415
   MetaNetX MNXR28688

125. isohexadecanoyl-phosphatidylserine decarboxylase, EC 4.1.1.65
   H+ + Phosphatidylserine (14-methyl-pentadecanoyl, iso-C16) -> CO2 + Phosphatidylethanolamine (14-methyl-pentadecanoyl, iso-C16)  (cytosol)
   Genes: MB33_RS19330
   MetaNetX MNXR28694

126. isoheptadecanoyl-glycerol-3-phosphate O-acyltransferase, EC 2.3.1.15
   Glycerol 3-phosphate + fa11coa, Iso-C17:0 CoA Isoheptadecanoyl-CoA -> 1-isoheptadecanoyl-sn-glycerol 3-phosphate (15-methyl-hexadecanoyl, iso-C17) + CoA  (cytosol)
   Genes: (WP_001272784.1 or MB33_RS19950) or (MB33_RS12550 and MB33_RS02670)
   MetaNetX MNXR28662

127. isoheptadecanoyl-1-acylglycerol-3-phosphate O-acyltransferase, EC 2.3.1.51
   1-isoheptadecanoyl-sn-glycerol 3-phosphate (15-methyl-hexadecanoyl, iso-C17) + fa11coa, Iso-C17:0 CoA Isoheptadecanoyl-CoA -> CoA + 1,2-diisoheptadecanoyl-sn-glycerol 3-phosphate (15-methyl-hexadecanoyl, iso-C17)  (cytosol)
   Genes: WP_000965730.1 or MB33_RS02840
   MetaNetX MNXR28672

128. isoheptadecanoyl-phosphatidate cytidylyltransferase, EC 2.7.7.41
   CTP + H+ + 1,2-diisoheptadecanoyl-sn-glycerol 3-phosphate (15-methyl-hexadecanoyl, iso-C17) -> CDP-1,2-diisoheptadecanoylglycerol (15-methyl-hexadecanoyl, iso-C17) + Diphosphate  (cytosol)
   Genes: WP_000922422.1 or MB33_RS17015
   MetaNetX MNXR80501

129. isoheptadecanoyl-CDPdiacylglycerolsn-glycerol-3-phosphate 3-phosphatidyltransferase, EC 2.7.8.5
   CDP-1,2-diisoheptadecanoylglycerol (15-methyl-hexadecanoyl, iso-C17) + Glycerol 3-phosphate -> CMP + H+ + Phosphatidylglycerophosphate (15-methyl-hexadecanoyl, iso-C17)  (cytosol)
   Genes: MB33_RS08695 or WP_001160192.1
   MetaNetX MNXR28716

130. isoheptadecanoyl-Phosphatidylglycerophosphate phosphohydrolase, EC 3.1.3.27
   H2O + Phosphatidylglycerophosphate (15-methyl-hexadecanoyl, iso-C17) -> Phosphatidylglycerol (15-methyl-hexadecanoyl, iso-C17) + phosphate  (cytosol)
   Genes: (MB33_RS15980 or WP_000154063.1) or (MB33_RS09920 or WP_000948651.1)
   MetaNetX MNXR28722

131. isoheptadecanoyl-CDPdiacylglycerol-serine O-phosphatidyltransferase, EC 2.7.8.8
   CDP-1,2-diisoheptadecanoylglycerol (15-methyl-hexadecanoyl, iso-C17) + L-serine -> CMP + H+ + Phosphatidylserine (15-methyl-hexadecanoyl, iso-C17)  (cytosol)
   Genes: MB33_RS05415
   MetaNetX MNXR28683

132. isoheptadecanoyl-phosphatidylserine decarboxylase, EC 4.1.1.65
   H+ + Phosphatidylserine (15-methyl-hexadecanoyl, iso-C17) -> CO2 + Phosphatidylethanolamine (15-methyl-hexadecanoyl, iso-C17)  (cytosol)
   Genes: MB33_RS19330
   MetaNetX MNXR28689

133. Glycerol-3-Phosphate Dehydrogenase (NAD), EC 1.1.1.94
   Glycerol 3-phosphate + NAD+ <-> Dihydroxyacetone phosphate + H+ + NADH  (cytosol)
   Genes: MB33_RS21765 or MB33_RS21765
   MetaNetX MNXR2438

134. Alkaline Phosphatase, EC 3.1.3.1
   Dihydroxyacetone phosphate + H2O -> glycerone + phosphate  (cytosol)
   Genes: WP_031606651.1 or WP_000985570.1 or WP_000217910.1
   MetaNetX MNXR662

135. Acyl-CoA:glycerone-phosphate O-acyltransferase
   Acyl coenzyme A + Dihydroxyacetone phosphate <-> 1-acylglycerone 3-phosphate(2-) + CoA + H+  (cytosol)
   Genes: WP_001122767.1 or MB33_RS20220

136. glycerol-3-phosphate dehydrogenase (NADP), EC 1.1.1.94
   Glycerol 3-phosphate + NADP+ -> Dihydroxyacetone phosphate + H+ + NADPH  (cytosol)
   Genes: MB33_RS21765 or MB33_RS21765
   Rhea 11099; KEGG R00844; MetaNetX MNXR99877

137. glycerol-3-phosphate dehydrogenase (ubiquinone-8), EC 1.1.99.5
   Glycerol 3-phosphate + Ubiquinone-8 -> Dihydroxyacetone phosphate + Ubiquinol-8  (cytosol)
   Genes: WP_000448180.1
   MetaNetX MNXR69074

138. glycerol-3-phosphate dehydrogenase (menaquinone-8), EC 1.1.99.5
   Glycerol 3-phosphate + Menaquinone 8 -> Dihydroxyacetone phosphate + Menaquinol 8  (cytosol)
   Genes: MB33_RS20895 or ((WP_000667146.1 or MB33_RS06995) and MB33_RS07000)
   MetaNetX MNXR26706

139. glycerol-3-phosphate dehydrogenase (demethylmenaquinone-8), EC 1.1.99.5
   2-Demethylmenaquinone 8 + Glycerol 3-phosphate -> 2-Demethylmenaquinol 8 + Dihydroxyacetone phosphate  (cytosol)
   Genes: MB33_RS20895 or ((MB33_RS06995 or WP_000667146.1) and MB33_RS07000)
   MetaNetX MNXR69075

140. glycerol 3 phosphate dehydrogenase FAD irreversible
   FAD + Glycerol 3-phosphate -> Dihydroxyacetone phosphate + FADH2  (cytosol)
   Genes: (MB33_RS06995 or WP_000667146.1) or MB33_RS20895 or MB33_RS07000 or WP_000448180.1

141. Phosphatidylserine syntase (n-C14:0), EC 2.7.8.8
   CDP-1,2-ditetradecanoylglycerol + L-serine -> CMP + H+ + phosphatidylserine (ditetradecanoyl, n-C14:0)  (cytosol)
   Genes: MB33_RS05415
   MetaNetX MNXR69813

142. Phosphatidylserine decarboxylase (n-C14:0), EC 4.1.1.65
   H+ + phosphatidylserine (ditetradecanoyl, n-C14:0) -> CO2 + phosphatidylethanolamine (ditetradecanoyl, n-C14:0)  (cytosol)
   Genes: MB33_RS19330
   MetaNetX MNXR69802

143. N-Acyl-L-amino-acid amidohydrolase
   N-Acyl-L-amino acid + H2O <-> R total + H+ + L-2-Amino acid  (cytosol)
   Genes: WP_001277825.1

144. 6-carboxyhexanoate-CoA ligase, EC 6.2.1.14
   ATP + CoA + Pimelate -> AMP + Pimeloyl-CoA + Diphosphate  (cytosol)
   MetaNetX MNXR1141

145. diacylglycerol kinase (n-C12:0), EC 2.7.1.107
   1,2-Diacyl-sn-glycerol (didodecanoyl, n-C12:0) + ATP -> ADP + H+ + 1,2-didodecanoyl-sn-glycerol 3-phosphate  (cytosol)
   Genes: WP_000002900.1 or MB33_RS19945
   MetaNetX MNXR94179

146. diacylglycerol kinase (n-C14:0), EC 2.7.1.107
   1,2-Diacyl-sn-glycerol (ditetradecanoyl, n-C14:0) + ATP -> ADP + H+ + 1,2-ditetradecanoyl-sn-glycerol 3-phosphate  (cytosol)
   Genes: WP_000002900.1 or MB33_RS19945
   MetaNetX MNXR94180

147. diacylglycerol kinase (n-C14:1), EC 2.7.1.107
   1,2-Diacyl-sn-glycerol (ditetradec-7-enoyl, n-C14:1) + ATP -> ADP + H+ + 1,2-ditetradec-7-enoyl-sn-glycerol 3-phosphate  (cytosol)
   Genes: MB33_RS19945 or WP_000002900.1
   MetaNetX MNXR94181

148. diacylglycerol kinase (n-C16:0), EC 2.7.1.107
   1,2-Diacyl-sn-glycerol (dihexadecanoyl, n-C16:0) + ATP -> ADP + H+ + 1,2-dihexadecanoyl-sn-glycerol 3-phosphate  (cytosol)
   Genes: WP_000002900.1 or MB33_RS19945
   MetaNetX MNXR82117

149. diacylglycerol kinase (n-C16:1), EC 2.7.1.107
   1,2-Diacyl-sn-glycerol (dihexadec-9-enoyl, n-C16:1) + ATP -> ADP + H+ + 1,2-dihexadec-9-enoyl-sn-glycerol 3-phosphate  (cytosol)
   Genes: WP_000002900.1 or MB33_RS19945
   MetaNetX MNXR94182

150. diacylglycerol kinase (n-C18:0), EC 2.7.1.107
   1,2-Diacyl-sn-glycerol (dioctadecanoyl, n-C18:0) + ATP -> ADP + H+ + 1,2-dioctadecanoyl-sn-glycerol 3-phosphate  (cytosol)
   Genes: WP_000002900.1 or MB33_RS19945
   MetaNetX MNXR94183

151. diacylglycerol kinase (n-C18:1), EC 2.7.1.107
   1,2-Diacyl-sn-glycerol (dioctadec-11-enoyl, n-C18:1) + ATP -> ADP + H+ + 1,2-dioctadec-11-enoyl-sn-glycerol 3-phosphate  (cytosol)
   Genes: WP_000002900.1 or MB33_RS19945
   MetaNetX MNXR94184

152. Ethanolamine-Phosphate Cytidylyltransferase, EC 2.7.7.14
   (2-Aminoethyl)phosphonate + CTP + H+ -> CMP-2-aminoethylphosphonate + Diphosphate  (cytosol)
   Genes: MB33_RS14875

153. Glycerophosphodiester Phosphodiesterase (Glycerophosphocholine), EC 3.1.4.2, 3.1.4.46
   sn-Glycero-3-phosphocholine + H2O -> Choline + Glycerol 3-phosphate + H+  (cytosol)
   Genes: (WP_000073547.1 or MB33_RS21025 or WP_000858952.1) or MB33_RS07010
   Rhea 16064; KEGG R01030; MetaNetX MNXR100410

154. Choline dehydrogenase (NADP)
   Choline + NADP+ <-> betaine aldehyde + H+ + NADPH  (cytosol)
   Genes: MB33_RS09730 or MB33_RS18735 or WP_000152553.1 or WP_000864924.1 or MB33_RS10655

155. Phosphatidylcholine:Sterol O-Acyltransferase, EC 2.3.1.43
   cholesterol + Phosphatidylcholine -> lysophosphatidylcholine + cholesterol ester  (cytosol)
   Genes: MB33_RS14115 or WP_000118945.1
   Rhea 21207; KEGG R02114

156. Lysolecithin 2,3-acylmutase
   2-Acyl-Sn-Glycero-3-Phosphocholine <-> lysophosphatidylcholine  (cytosol)
   Genes: MB33_RS02275 or WP_000071169.1

157. anteisoheptadecanoyl-Diacylglycerol kinase, EC 2.7.1.107
   1,2-Dianteisoheptadecanoyl-sn-glycerol + ATP -> ADP + H+ + 1,2-dianteisoheptadecanoyl-sn-glycerol 3-phosphate (14-methyl-hexadecanoyl, anteiso-C17)  (cytosol)
   Genes: MB33_RS19945 or WP_000002900.1
   MetaNetX MNXR28711

158. anteisopentadecanoyl-Diacylglycerol kinase, EC 2.7.1.107
   1,2-Dianteisopentadecanoyl-sn-glycerol + ATP -> ADP + H+ + 1,2-dianteisopentadecanoyl-sn-glycerol 3-phosphate (12-methyl-tetradecanoyl, anteiso-C15)  (cytosol)
   Genes: MB33_RS19945 or WP_000002900.1
   MetaNetX MNXR28714

159. isoheptadecanoyl-Diacylglycerol kinase, EC 2.7.1.107
   1,2-Diisoheptadecanoyl-sn-glycerol + ATP -> ADP + H+ + 1,2-diisoheptadecanoyl-sn-glycerol 3-phosphate (15-methyl-hexadecanoyl, iso-C17)  (cytosol)
   Genes: MB33_RS19945 or WP_000002900.1
   MetaNetX MNXR28710

160. isohexadecanoyl-Diacylglycerol kinase, EC 2.7.1.107
   1,2-Diisohexadecanoyl-sn-glycerol + ATP -> ADP + H+ + 1,2-diisohexadecanoyl-sn-glycerol 3-phosphate (14-methyl-pentadecanoyl, iso-C16)  (cytosol)
   Genes: MB33_RS19945 or WP_000002900.1
   MetaNetX MNXR28715

161. isopentadecanoyl-Diacylglycerol kinase, EC 2.7.1.107
   1,2-Diisopentadecanoyl-sn-glycerol + ATP -> ADP + H+ + 1,2-diisopentadecanoyl-sn-glycerol 3-phosphate (13-methyl-tetradecanoyl, iso-C15)  (cytosol)
   Genes: WP_000002900.1 or MB33_RS19945
   MetaNetX MNXR28713

162. isotetradecanoyl-Diacylglycerol kinase, EC 2.7.1.107
   1,2-Diisotetradecanoyl-sn-glycerol + ATP -> ADP + H+ + 1,2-diisotetradecanoyl-sn-glycerol 3-phosphate (12-methyl-tridecanoyl, iso-C14)  (cytosol)
   Genes: WP_000002900.1 or MB33_RS19945
   MetaNetX MNXR28712

163. Lysophospholipase L1 (2-acylglycerophosphoethanolamine, n-C12:0), EC 3.1.1.5
   1-Acyl-sn-glycero-3-phosphoethanolamine (n-C12:0) + H2O -> laurate + sn-Glycero-3-phosphoethanolamine + H+  (cytosol)
   Genes: MB33_RS00675 or WP_032074323.1
   MetaNetX MNXR94194

164. Glycerophosphodiester phosphodiesterase (Glycerophosphoethanolamine), EC 3.1.4.46
   sn-Glycero-3-phosphoethanolamine + H2O -> Ethanolamine + Glycerol 3-phosphate + H+  (cytosol)
   Genes: (WP_000073547.1 or WP_000858952.1 or MB33_RS21025) or MB33_RS07010
   MetaNetX MNXR2803

165. Lysophospholipase L1 (2-acylglycerophosphoethanolamine, n-C14:0), EC 3.1.1.5
   1-Acyl-sn-glycero-3-phosphoethanolamine (n-C14:0) + H2O -> sn-Glycero-3-phosphoethanolamine + H+ + tetradecanoate (n-C14:0)  (cytosol)
   Genes: MB33_RS00675 or WP_032074323.1
   MetaNetX MNXR3277

166. Lysophospholipase L1 (2-acylglycerophosphoethanolamine, n-C14:1), EC 3.1.1.5
   1-Acyl-sn-glycero-3-phosphoethanolamine (n-C14:1) + H2O -> sn-Glycero-3-phosphoethanolamine + H+ + tetradecenoate (n-C14:1)  (cytosol)
   Genes: WP_032074323.1 or MB33_RS00675
   MetaNetX MNXR94195

167. Lysophospholipase L1 (2-acylglycerophosphoethanolamine, n-C16:0), EC 3.1.1.5
   1-Acyl-sn-glycero-3-phosphoethanolamine (n-C16:0) + H2O -> sn-Glycero-3-phosphoethanolamine + H+ + Hexadecanoate (n-C16:0)  (cytosol)
   Genes: MB33_RS00675 or WP_032074323.1
   MetaNetX MNXR3279

168. Lysophospholipase L1 (2-acylglycerophosphoethanolamine, n-C16:1), EC 3.1.1.5
   1-Acyl-sn-glycero-3-phosphoethanolamine (n-C16:1) + H2O -> sn-Glycero-3-phosphoethanolamine + H+ + Hexadecenoate (n-C16:1)  (cytosol)
   Genes: WP_032074323.1 or MB33_RS00675
   MetaNetX MNXR94196

169. Lysophospholipase L1 (2-acylglycerophosphoethanolamine, n-C18:0), EC 3.1.1.5
   1-Acyl-sn-glycero-3-phosphoethanolamine (n-C18:0) + H2O -> sn-Glycero-3-phosphoethanolamine + H+ + octadecanoate (n-C18:0)  (cytosol)
   Genes: MB33_RS00675 or WP_032074323.1
   MetaNetX MNXR80382

170. Lysophospholipase L1 (2-acylglycerophosphoethanolamine, n-C18:1), EC 3.1.1.5
   1-Acyl-sn-glycero-3-phosphoethanolamine (n-C18:1) + H2O -> sn-Glycero-3-phosphoethanolamine + H+ + octadecenoate (n-C18:1)  (cytosol)
   Genes: WP_032074323.1 or MB33_RS00675
   MetaNetX MNXR80383

171. Lysophospholipase L1 (2-acylglycerophosphoglycerol, n-C12:0), EC 3.1.1.5
   1-Acyl-sn-glycero-3-phosphoglycerol (n-C12:0) + H2O -> laurate + Glycerophosphoglycerol + H+  (cytosol)
   Genes: WP_032074323.1 or MB33_RS00675
   MetaNetX MNXR94197

172. Glycerophosphodiester phosphodiesterase (Glycerophosphoglycerol), EC 3.1.4.46
   Glycerophosphoglycerol + H2O -> Glycerol 3-phosphate + Glycerol + H+  (cytosol)
   Genes: (WP_000073547.1 or MB33_RS21025 or WP_000858952.1) or MB33_RS07010
   MetaNetX MNXR69183

173. Lysophospholipase L1 (2-acylglycerophosphoglycerol, n-C14:0), EC 3.1.1.5
   1-Acyl-sn-glycero-3-phosphoglycerol (n-C14:0) + H2O -> Glycerophosphoglycerol + H+ + tetradecanoate (n-C14:0)  (cytosol)
   Genes: WP_032074323.1 or MB33_RS00675
   MetaNetX MNXR94198

174. Lysophospholipase L1 (2-acylglycerophosphoglycerol, n-C14:1), EC 3.1.1.5
   1-Acyl-sn-glycero-3-phosphoglycerol (n-C14:1) + H2O -> Glycerophosphoglycerol + H+ + tetradecenoate (n-C14:1)  (cytosol)
   Genes: MB33_RS00675 or WP_032074323.1
   MetaNetX MNXR94199

175. Lysophospholipase L1 (2-acylglycerophosphoglycerol, n-C16:0), EC 3.1.1.5
   1-Acyl-sn-glycero-3-phosphoglycerol (n-C16:0) + H2O -> Glycerophosphoglycerol + H+ + Hexadecanoate (n-C16:0)  (cytosol)
   Genes: WP_032074323.1 or MB33_RS00675
   MetaNetX MNXR94200

176. Lysophospholipase L1 (2-acylglycerophosphoglycerol, n-C16:1), EC 3.1.1.5
   1-Acyl-sn-glycero-3-phosphoglycerol (n-C16:1) + H2O -> Glycerophosphoglycerol + H+ + Hexadecenoate (n-C16:1)  (cytosol)
   Genes: WP_032074323.1 or MB33_RS00675
   MetaNetX MNXR94201

177. Lysophospholipase L1 (2-acylglycerophosphoglycerol, n-C18:0), EC 3.1.1.5
   1-Acyl-sn-glycero-3-phosphoglycerol (n-C18:0) + H2O -> Glycerophosphoglycerol + H+ + octadecanoate (n-C18:0)  (cytosol)
   Genes: MB33_RS00675 or WP_032074323.1
   MetaNetX MNXR94202

178. Lysophospholipase L1 (2-acylglycerophosphoglycerol, n-C18:1), EC 3.1.1.5
   1-Acyl-sn-glycero-3-phosphoglycerol (n-C18:1) + H2O -> Glycerophosphoglycerol + H+ + octadecenoate (n-C18:1)  (cytosol)
   Genes: MB33_RS00675 or WP_032074323.1
   MetaNetX MNXR69346

179. Lysophospholipase L2 (2-acylglycerophosphotidate, n-C12:0), EC 3.1.1.5
   2-dodecanoyl-sn-glycerol 3-phosphate + H2O -> laurate + Glycerol 3-phosphate + 2 H+  (cytosol)
   Genes: WP_032074323.1 or MB33_RS00675
   MetaNetX MNXR69347

180. Lysophospholipase L2 (2-acylglycerophosphotidate, n-C14:0), EC 3.1.1.5
   2-tetradecanoyl-sn-glycerol 3-phosphate + H2O -> Glycerol 3-phosphate + 2 H+ + tetradecanoate (n-C14:0)  (cytosol)
   Genes: MB33_RS00675 or WP_032074323.1
   MetaNetX MNXR69348

181. Lysophospholipase L2 (2-acylglycerophosphotidate, n-C14:1), EC 3.1.1.5
   2-tetradec-7-enoyl-sn-glycerol 3-phosphate + H2O -> Glycerol 3-phosphate + 2 H+ + tetradecenoate (n-C14:1)  (cytosol)
   Genes: WP_032074323.1 or MB33_RS00675
   MetaNetX MNXR69349

182. Lysophospholipase L2 (2-acylglycerophosphotidate, n-C16:0), EC 3.1.1.5
   2-hexadecanoyl-sn-glycerol 3-phosphate + H2O -> Glycerol 3-phosphate + 2 H+ + Hexadecanoate (n-C16:0)  (cytosol)
   Genes: MB33_RS00675 or WP_032074323.1
   MetaNetX MNXR83224

183. Lysophospholipase L2 (2-acylglycerophosphotidate, n-C16:1), EC 3.1.1.5
   2-hexadec-9-enoyl-sn-glycerol 3-phosphate + H2O -> Glycerol 3-phosphate + 2 H+ + Hexadecenoate (n-C16:1)  (cytosol)
   Genes: WP_032074323.1 or MB33_RS00675
   MetaNetX MNXR80385

184. Lysophospholipase L2 (2-acylglycerophosphotidate, n-C18:0), EC 3.1.1.5
   2-octadecanoyl-sn-glycerol 3-phosphate + H2O -> Glycerol 3-phosphate + 2 H+ + octadecanoate (n-C18:0)  (cytosol)
   Genes: MB33_RS00675 or WP_032074323.1
   MetaNetX MNXR83225

185. Lysophospholipase L2 (2-acylglycerophosphotidate, n-C18:1), EC 3.1.1.5
   2-octadec-11-enoyl-sn-glycerol 3-phosphate + H2O -> Glycerol 3-phosphate + 2 H+ + octadecenoate (n-C18:1)  (cytosol)
   Genes: WP_032074323.1 or MB33_RS00675
   MetaNetX MNXR69352

186. Lysophospholipase L2 (2-acylglycerophosphoethanolamine, n-C12:0), EC 3.1.1.5
   2-Acyl-sn-glycero-3-phosphoethanolamine (n-C12:0) + H2O -> laurate + sn-Glycero-3-phosphoethanolamine + H+  (cytosol)
   Genes: MB33_RS00675 or WP_032074323.1
   MetaNetX MNXR94217

187. Lysophospholipase L2 (2-acylglycerophosphoethanolamine, n-C14:0), EC 3.1.1.5
   2-Acyl-sn-glycero-3-phosphoethanolamine (n-C14:0) + H2O -> sn-Glycero-3-phosphoethanolamine + H+ + tetradecanoate (n-C14:0)  (cytosol)
   Genes: MB33_RS00675 or WP_032074323.1
   MetaNetX MNXR3312

188. Lysophospholipase L2 (2-acylglycerophosphoethanolamine, n-C14:1), EC 3.1.1.5
   2-Acyl-sn-glycero-3-phosphoethanolamine (n-C14:1) + H2O -> sn-Glycero-3-phosphoethanolamine + H+ + tetradecenoate (n-C14:1)  (cytosol)
   Genes: WP_032074323.1 or MB33_RS00675
   MetaNetX MNXR94218

189. Lysophospholipase L2 (2-acylglycerophosphoethanolamine, n-C16:0), EC 3.1.1.5
   2-Acyl-sn-glycero-3-phosphoethanolamine (n-C16:0) + H2O -> sn-Glycero-3-phosphoethanolamine + H+ + Hexadecanoate (n-C16:0)  (cytosol)
   Genes: WP_032074323.1 or MB33_RS00675
   MetaNetX MNXR69370

190. Lysophospholipase L2 (2-acylglycerophosphoethanolamine, n-C16:1), EC 3.1.1.5
   2-Acyl-sn-glycero-3-phosphoethanolamine (n-C16:1) + H2O -> sn-Glycero-3-phosphoethanolamine + H+ + Hexadecenoate (n-C16:1)  (cytosol)
   Genes: MB33_RS00675 or WP_032074323.1
   MetaNetX MNXR94219

191. Lysophospholipase L2 (2-acylglycerophosphoethanolamine, n-C18:0), EC 3.1.1.5
   2-Acyl-sn-glycero-3-phosphoethanolamine (n-C18:0) + H2O -> sn-Glycero-3-phosphoethanolamine + H+ + octadecanoate (n-C18:0)  (cytosol)
   Genes: MB33_RS00675 or WP_032074323.1
   MetaNetX MNXR69371

192. Lysophospholipase L2 (2-acylglycerophosphoethanolamine, n-C18:1), EC 3.1.1.5
   2-Acyl-sn-glycero-3-phosphoethanolamine (n-C18:1) + H2O -> sn-Glycero-3-phosphoethanolamine + H+ + octadecenoate (n-C18:1)  (cytosol)
   Genes: MB33_RS00675 or WP_032074323.1
   MetaNetX MNXR94220

193. Lysophospholipase L2 (2-acylglycerophosphoglycerol, n-C12:0), EC 3.1.1.5
   2-Acyl-sn-glycero-3-phosphoglycerol (n-C12:0) + H2O -> laurate + Glycerophosphoglycerol + H+  (cytosol)
   Genes: MB33_RS00675 or WP_032074323.1
   MetaNetX MNXR94221

194. Lysophospholipase L2 (2-acylglycerophosphoglycerol, n-C14:0), EC 3.1.1.5
   2-Acyl-sn-glycero-3-phosphoglycerol (n-C14:0) + H2O -> Glycerophosphoglycerol + H+ + tetradecanoate (n-C14:0)  (cytosol)
   Genes: WP_032074323.1 or MB33_RS00675
   MetaNetX MNXR94222

195. Lysophospholipase L2 (2-acylglycerophosphoglycerol, n-C14:1), EC 3.1.1.5
   2-Acyl-sn-glycero-3-phosphoglycerol (n-C14:1) + H2O -> Glycerophosphoglycerol + H+ + tetradecenoate (n-C14:1)  (cytosol)
   Genes: WP_032074323.1 or MB33_RS00675
   MetaNetX MNXR94223

196. Lysophospholipase L2 (2-acylglycerophosphoglycerol, n-C16:0), EC 3.1.1.5
   2-Acyl-sn-glycero-3-phosphoglycerol (n-C16:0) + H2O -> Glycerophosphoglycerol + H+ + Hexadecanoate (n-C16:0)  (cytosol)
   Genes: WP_032074323.1 or MB33_RS00675
   MetaNetX MNXR94224

197. Lysophospholipase L2 (2-acylglycerophosphoglycerol, n-C16:1), EC 3.1.1.5
   2-Acyl-sn-glycero-3-phosphoglycerol (n-C16:1) + H2O -> Glycerophosphoglycerol + H+ + Hexadecenoate (n-C16:1)  (cytosol)
   Genes: WP_032074323.1 or MB33_RS00675
   MetaNetX MNXR94225

198. Lysophospholipase L2 (2-acylglycerophosphoglycerol, n-C18:0), EC 3.1.1.5
   2-Acyl-sn-glycero-3-phosphoglycerol (n-C18:0) + H2O -> Glycerophosphoglycerol + H+ + octadecanoate (n-C18:0)  (cytosol)
   Genes: WP_032074323.1 or MB33_RS00675
   MetaNetX MNXR94226

199. Lysophospholipase L2 (2-acylglycerophosphoglycerol, n-C18:1), EC 3.1.1.5
   2-Acyl-sn-glycero-3-phosphoglycerol (n-C18:1) + H2O -> Glycerophosphoglycerol + H+ + octadecenoate (n-C18:1)  (cytosol)
   Genes: MB33_RS00675 or WP_032074323.1
   MetaNetX MNXR94227

200. Serine-phosphoethanolamine ethanolaminephosphohydrolase
   H2O + Serine phosphoethanolamine <-> O-phosphonatoethanaminium(1-) + H+ + L-serine  (cytosol)
   Genes: MB33_RS02790

201. Phosphoethanolamine Cytidyltransferase, EC 2.7.7.14
   CTP + O-phosphonatoethanaminium(1-) + H+ -> CDP-ethanolamine(1-) + Diphosphate  (cytosol)
   Genes: MB33_RS14875
   Rhea 24595; KEGG R02038; MetaNetX MNXR102498

202. Alkyl Acylglycerol Phosphoethanolamine Transferase
   1-alkyl 2-acylglycerol + CDP-ethanolamine(1-) + H+ -> 1-alkyl 2-acylglycerol 3-phosphoethanolamine + CMP + H2O  (cytosol)
   Genes: MB33_RS17510 or WP_000964138.1

203. S-Adenosyl-L-Methionine:Ethanolamine-Phosphate N-Methyltransferase, EC 2.1.1.103
   S-Adenosyl-L-methionine + O-phosphonatoethanaminium(1-) <-> N-methylethanolaminium phosphate(1-) + S-Adenosyl-L-homocysteine + H+  (cytosol)
   Genes: WP_000138967.1
   KEGG R02037; MetaNetX MNXR105345

204. CTP:N-methylethanolamine-phosphate cytidylyltransferase
   N-methylethanolaminium phosphate(1-) + CTP + H+ <-> CDP-N-methylethanolamine + Diphosphate  (cytosol)
   Genes: WP_000741641.1 or MB33_RS04150